Fructose and mannose metabolism in Dorea sp. CAG:317 (metagenomic species pangenome msp_0232)
Subsystem of Gut microbiome atlas model msp_0232, a genome-scale metabolic model of Dorea sp. CAG:317 (metagenomic species pangenome msp_0232). It holds 11 reactions.
The model file names no subsystems; reactions are grouped by the subsystem or pathway that their identifiers have in BiGG, VMH, KEGG or MetaCyc, so a group may be only a fragment of its pathway.

1. D-Glucitol:NAD+ 2-oxidoreductase, EC 1.1.1.14, 1.1.1.15
   NAD + Sorbitol <=> NADH + H+ + D-Fructose  (cytosol)

2. Protein-N(pai)-phosphohistidine:sugar N(pai)-phosphotransferase, EC 2.7.1.69
   H+ + D-Fructose + Protein N-pros-phosphohistidine => D-fructose-1-phosphate + Protein histidine  (cytosol)

3. ATP:D-fructose-1-phosphate 6-phosphotransferase, EC 2.7.1.56
   ATP + D-fructose-1-phosphate => ADP + D-fructose-1,6-bisphosphate  (cytosol)

4. D-Fructose 1-phosphate D-glyceraldehyde-3-phosphate-lyase, EC 4.1.2.13
   D-fructose-1-phosphate => Glycerone-phosphate + D-Glyceraldehyde  (cytosol)

5. L-Fuculose-1-phosphate lactaldehyde-lyase, EC 4.1.2.17
   L-Fuculose1-phosphate <=> Glycerone-phosphate + L-Lactaldehyde  (cytosol)

6. ATP:D-glyceraldehyde 3-phosphotransferase, EC 2.7.1.28
   ATP + D-Glyceraldehyde => ADP + Glyceraldehyde3-phosphate  (cytosol)

7. D-Mannose 6-phosphate 1,6-phosphomutase, EC 5.4.2.8
   D-mannose-6-phosphate <=> D-Mannose1-phosphate  (cytosol)

8. GTP:alpha-D-mannose-1-phosphate guanylyltransferase, EC 2.7.7.13
   GTP + D-Mannose1-phosphate <=> PPi + GDP-mannose  (cytosol)

9. ATP:L-rhamnulose 1-phosphotransferase, EC 2.7.1.5
   ATP + L-Rhamnulose <=> ADP + L-Rhamnulose 1-phosphate  (cytosol)

10. D-sorbitol-6-phosphate:NAD 2-oxidoreductase, EC 1.1.1.140
   NAD + Sorbitol 6-phosphate <=> NADH + H+ + D-fructose-6-phosphate  (cytosol)

11. Protein-N(pai)-phosphohistidine:sugar N(pai)-phosphotransferase, EC 2.7.1.69
   H+ + D-Mannitol + Protein N-pros-phosphohistidine => D-mannitol-1-phosphate + Protein histidine  (cytosol)